NAD Metabolism in an organism or community that the file does not name
Subsystem of SRR9220455.asm1 (Gibbons-Lab/2021_microbiome_course_data), a genome-scale metabolic model of an organism or community that the file does not name. It holds 5 reactions and 6 genes.
The model file names no subsystems; reactions are grouped by the subsystem or pathway that their identifiers have in BiGG, VMH, KEGG or MetaCyc, so a group may be only a fragment of its pathway.

1. Deamino-NAD+ nucleotidohydrolase, EC 3.6.1.22, 3.6.1.9
   Deamino-NAD+ + H2O → AMP + 2 H+ + Nicotinate D-ribonucleotide  (cytosol)
   Genes: k141_91_11

2. 5'-nucleotidase, EC 3.1.3.-, 3.1.3.5
   H2O + Nicotinate D-ribonucleotide → Nicotinate D-ribonucleoside + Phosphate  (cytosol)
   Genes: k141_122_68 or k141_36_75 or k141_65_426

3. Nicotinate-mononucleotide adenylyltransferase, EC 6.3.5.1
   ATP + Deamino-NAD+ + L-Glutamine + H2O → AMP + L-Glutamate + H+ + NAD+ + Diphosphate  (cytosol)
   Genes: k141_28_230

4. Nicotinamide ribonucleotide phosphohydrolase, EC 3.1.3.-, 3.1.3.5
   H2O + NMN → Phosphate + N Ribosylnicotinamide  (cytosol)
   Genes: k141_122_68 or k141_36_75 or k141_65_426

5. Purine nucleoside phosphorylase, EC 2.4.2.1
   Phosphate + N Ribosylnicotinamide ⇌ H+ + Nicotinamide + Alpha-D-Ribose 1-phosphate  (cytosol)
   Genes: k141_89_155